SRR9275434.asm1 (Gibbons-Lab/2021_microbiome_course_data): Sulfur metabolism
Organism: an organism or community that the file does not name
3 reactions and 3 genes.
The model file names no subsystems; reactions are grouped by the subsystem or pathway that their identifiers have in BiGG, VMH, KEGG or MetaCyc, so a group may be only a fragment of its pathway.

1. Adenosine 5'-phosphosulfate reductase;, EC 1.8.4.10
   Adenosine 5'-phosphosulfate + Reduced thioredoxin → AMP + 2 H+ + Sulfite + Oxidized thioredoxin  (cytosol)
   Genes: k141_33_197 or k141_3_72

2. Metanesulfonate reductase  NADPH2, EC 1.8.2.2
   Methanethiol + 3 H2O + 3 Nicotinamide adenine dinucleotide phosphate ⇌ 4 H+ + Methanesulfonate + 3 Nicotinamide adenine dinucleotide phosphate - reduced  (cytosol)

3. Sulfite reductase (menaquinol) periplasmic
   2 H+ [periplasm] + 3 Menaquinol 8 [cytosol] + Sulfite [periplasm] → 3 H2O [periplasm] + Hydrogen sulfide [periplasm] + 3 Menaquinone 8 [cytosol]
   Genes: k141_12_111